AGORA2 Escherichia coli KTE199: Reactions with no subsystem
Organism: Escherichia coli KTE199
39 reactions and 18 genes.

1. ATP synthase (four protons for one ATP), periplasmatic (ATPS4pp)
   ADP [cytosol] + 4 H+ [periplasm] + phosphate [cytosol] → ATP [cytosol] + H2O [cytosol] + 3 H+ [cytosol]

2. cytochrome oxidase bd (ubiquinol-8: 2 protons), periplasmatic (CYTBDpp)
   2 H+ [cytosol] + 0.5 O2 [cytosol] + Ubiquinol-8 [cytosol] → H2O [cytosol] + 2 H+ [periplasm] + Ubiquinone-8 [cytosol]

3. formate dehydrogenase (quinone-8: 2 protons), periplasmatic (FDH2pp)
   Formate [cytosol] + 3 H+ [cytosol] + Ubiquinone-8 [cytosol] → CO2 [cytosol] + 2 H+ [periplasm] + Ubiquinol-8 [cytosol]

4. FMNH2-dependent monooxygenase (FDMO), EC 1.14.14.5
   Reduced FMN + Isethionic acid + O2 → FMN + glycolaldehyde + H2O + H+ + Sulfite  (cytosol)
   Genes: A159_RS20110 or WP_000055996.1

5. FMNH2-dependent monooxygenase (methanesulfonate) (FDMO2), EC 1.14.14.34, 1.14.14.5, 1.14.14.
   Reduced FMN + methanesulfonate + O2 → formaldehyde + FMN + H2O + H+ + Sulfite  (cytosol)
   Genes: A159_RS20110 or WP_000055996.1

6. FMNH2-dependent monooxygenase (ethanesulfonate) (FDMO3)
   ethanesulfonate + Reduced FMN + O2 → Acetaldehyde + FMN + H2O + H+ + Sulfite  (cytosol)
   Genes: A159_RS20110 or WP_000055996.1

7. FMNH2-dependent monooxygenase (butanesulfonate) (FDMO4), EC 1.14.14.5
   butanesulfonate + Reduced FMN + O2 → Butanal + FMN + H2O + H+ + Sulfite  (cytosol)
   Genes: WP_000055996.1 or A159_RS20110

8. FMN-dependent monooxygenase (hexanesulfonate) (FDMO5)
   Reduced FMN + hexanesulfonate + O2 → FMN + H2O + H+ + hexanal + Sulfite  (cytosol)
   Genes: A159_RS20110 or WP_000055996.1

9. FMNH2-dependent monooxygenase (sulfoacetate) (FDMO6)
   Reduced FMN + O2 + sulfoacetate → FMN + glyoxylate + H2O + H+ + Sulfite  (cytosol)
   Genes: A159_RS20110 or WP_000055996.1

10. Fe2 NAD oxidoreductase (FE2DH)
   2 Fe2+ + H+ + NAD+ ⇌ 2 Fe3+ + NADH  (cytosol)
   Genes: A159_RS19480

11. bio1
   0.0030965 10-Formyltetrahydrofolate + 0.0030965 2-Demethylmenaquinone 8 + 0.0030965 5-Methyltetrahydrofolate + 0.0030965 acyl carrier protein + 0.025011 Peptidoglycan polymer (n subunits) + 0.0030965 Adenosylcobalamin + 0.42793 L-alanine + 0.0030965 S-Adenosyl-L-methionine + 0.2467 L-arginine + 0.20083 L-asparagine + 0.20083 L-aspartate + 40.1102 ATP + 0.0030965 calcium(2+) + 0.0030965 Chloride + 0.010648 cardiolipin (tetraoctadecanoyl, n-C18:0) + 0.010648 cardiolipin (14-methyl-hexadecanoyl, anteiso-C17) + 0.010648 cardiolipin (15-methyl-hexadecanoyl, iso-C17) + 0.0030965 CoA + 0.0030965 Co2+ + 0.025011 core oligosaccharide lipid A + 0.084104 CTP + 0.0030965 Cu2+ + 0.076147 L-cysteine + 0.015604 dATP + 0.016437 dCTP + 0.016437 dGTP + DNA replication + 0.02504 dTDP-L-rhamnose + 0.015604 dTTP + 0.0030965 FAD + 0.0030965 Fe2+ + 0.0030965 Fe3+ + 0.21909 L-glutamine + 0.21909 L-glutamate + 0.50987 Glycine + 0.0030965 Reduced glutathione + 0.13541 GTP + 35.5403 H2O + 0.079264 L-histidine + 0.2418 L-isoleucine + 0.0030965 potassium + 0.02504 KDO(2)-lipid IV(A) with laurate + 0.37539 L-leucine + 0.28544 L-lysine + 0.1278 L-methionine + 0.0030965 magnesium + 0.0030965 Mn2+ + 0.0030965 Menaquinone 8 + 0.0030965 NAD+ + 0.0030965 NADP+ + 0.010648 phosphatidylethanolamine (dioctadecanoyl, n-C18:0) + 0.010648 Phosphatidylethanolamine (14-methyl-hexadecanoyl, anteiso-C17) + 0.010648 Phosphatidylethanolamine (15-methyl-hexadecanoyl, iso-C17) + 0.010648 Phosphatidylglycerol (dioctadecanoyl, n-C18:0) + 0.010648 Phosphatidylglycerol (14-methyl-hexadecanoyl, anteiso-C17) + 0.010648 Phosphatidylglycerol (15-methyl-hexadecanoyl, iso-C17) + 0.15452 L-phenylalanine + 0.0030965 Protoheme + 0.18435 L-proline + Protein biosynthesis + 0.0030965 Putrescine + 0.0030965 Pyridoxal 5-phosphate + 0.0030965 Ubiquinone-8 + 0.0030965 Riboflavin + RNA transcription + 0.17946 L-serine + 0.0030965 Siroheme + 0.0030965 sulfate + 0.0030965 Spermidine + 0.0030965 5,6,7,8-Tetrahydrofolate + 0.0030965 Thiamine diphosphate + 0.21107 L-threonine + 0.047202 L-tryptophan + 0.12068 L-tyrosine + 0.025011 Undecaprenyl diphosphate + 0.090832 UTP + 0.35223 L-valine + 0.0030965 Zinc → 0.025011 Peptidoglycan polymer (n-1 subunits) + 40 ADP + 0.0030965 apoprotein + Produced biomass + 0.0030965 Cobinamide + 0.0030965 5,6-Dimethylbenzimidazole + 40 H+ + 39.9969 phosphate + 0.4846 Diphosphate  (cytosol)

12. flavin reductase (NAD) (FLVRx), EC 1.5.1.36, 1.5.1.41
   H+ + NADH + Riboflavin → NAD+ + Reduced riboflavin  (cytosol)
   Genes: A159_RS01130

13. frdo (FRDO), EC 1.18.1.2
   Reduced ferredoxin + NADP+ → Oxidized ferredoxin + H+ + NADPH  (cytosol)
   Genes: WP_000796322.1 or A159_RS06330 or WP_001286993.1

14. hydrogen:ferredoxin oxidoreductase (HYD4), EC 1.12.7.2
   Reduced ferredoxin → Oxidized ferredoxin + Hydrogen  (cytosol)

15. hydrogenase (ubiquinone-8: 2 protons), periplasmatic (HYD1pp)
   Hydrogen [cytosol] + 2 H+ [cytosol] + Ubiquinone-8 [cytosol] → 2 H+ [periplasm] + Ubiquinol-8 [cytosol]

16. Hydrogenase (menaquinone8: 2 protons), periplasmatic (HYD2pp)
   Hydrogen [cytosol] + 2 H+ [cytosol] + Menaquinone 8 [cytosol] → 2 H+ [periplasm] + Menaquinol 8 [cytosol]

17. Cytochrome oxidase, proton pump (Menaquinol), periplasmatic (CYOmqpp)
   4 H+ [cytosol] + Menaquinol 8 [cytosol] + 0.5 O2 [cytosol] → H2O [cytosol] + 4 H+ [periplasm] + Menaquinone 8 [cytosol]

18. NADH dehydrogenase (menaquinone-8 & 0 protons) (NADH10), EC 1.6.5.3
   H+ + Menaquinone 8 + NADH → Menaquinol 8 + NAD+  (cytosol)
   Genes: WP_000211045.1 or A159_RS20915

19. cytochrome oxidase bd (menaquinol-8: 2 protons), periplasmatic (CYTBD2pp)
   2 H+ [cytosol] + Menaquinol 8 [cytosol] + 0.5 O2 [cytosol] → H2O [cytosol] + 2 H+ [periplasm] + Menaquinone 8 [cytosol]

20. Dimethyl sulfoxide reductase (Menaquinol 8) (DMSOR1), EC 1.8.5.3
   Dimethyl sulfoxide + Menaquinol 8 → Dimethyl sulfide + H2O + Menaquinone 8  (cytosol)
   Genes: A159_RS19930 and A159_RS19925 and A159_RS19920

21. Dimethyl sulfoxide reductase (Menaquinol), periplasmatic (DMSORmqpp)
   Dimethyl sulfoxide [periplasm] + Menaquinol 8 [cytosol] → Dimethyl sulfide [periplasm] + H2O [periplasm] + Menaquinone 8 [cytosol]

22. Ammonia-forming cytochrome c nitrite reductase, periplasmic (Menaquinol), periplasmatic (NO2rPmqpp)
   2 H+ [periplasm] + 3 Menaquinol 8 [cytosol] + Nitrite [periplasm] → 2 H2O [periplasm] + 3 Menaquinone 8 [cytosol] + Ammonium [periplasm]

23. Nitrate reductase (Menaquinol-8), periplasmatic (NO3R2pp)
   2 H+ [cytosol] + Menaquinol 8 [cytosol] + Nitrate [cytosol] → H2O [cytosol] + 2 H+ [periplasm] + Menaquinone 8 [cytosol] + Nitrite [cytosol]

24. Cytochrome c nitrite reductase (NTRIR5), EC 1.7.2.2
   6 Ferricytochrome c + 2 H2O + Ammonium ⇌ 6 Ferrocytochrome C + 8 H+ + Nitrite  (cytosol)
   Genes: A159_RS05520

25. Respiratory nitrate reductase, periplasmic (Menaquinol), periplasmatic (NO3rPmqpp)
   Menaquinol 8 [cytosol] + Nitrate [periplasm] → H2O [periplasm] + Menaquinone 8 [cytosol] + Nitrite [periplasm]

26. Ammonia-forming cytochrome c nitrite reductase, periplasmic (Ubiquinol), periplasmatic (NO2rPuqpp)
   2 H+ [periplasm] + Nitrite [periplasm] + 3 Ubiquinol-8 [cytosol] → 2 H2O [periplasm] + Ammonium [periplasm] + 3 Ubiquinone-8 [cytosol]

27. Trimethylamine N-oxide reductase (menaquinol 8) (TMAOR1), EC 1.6.6.9
   H+ + Menaquinol 8 + Trimethylamine N-oxide → H2O + Menaquinone 8 + trimethylamine  (cytosol)
   Genes: A159_RS19925 and A159_RS19930 and A159_RS19920

28. Trimethylamine N-oxide reductase menaquinol 8 (extracellular) irreversible, periplasmatic (TMAOR1epp)
   H+ [periplasm] + Menaquinol 8 [cytosol] + Trimethylamine N-oxide [periplasm] → H2O [periplasm] + Menaquinone 8 [cytosol] + trimethylamine [periplasm]

29. Trimethylamine N-oxide reductase demethylmenaquinol 8 (extracellular), periplasmatic (TMAOR2epp)
   2-Demethylmenaquinol 8 [cytosol] + H+ [periplasm] + Trimethylamine N-oxide [periplasm] ⇌ 2-Demethylmenaquinone 8 [cytosol] + H2O [periplasm] + trimethylamine [periplasm]

30. Hydrogenase (Demethylmenaquinone-8: 2 protons) (HYD3), EC 1.12.99.6
   2-Demethylmenaquinone 8 + Hydrogen → 2-Demethylmenaquinol 8  (cytosol)
   Genes: (A159_RS11295 or A159_RS20300) and (A159_RS20295 or A159_RS11280)

31. Dimethyl sulfoxide reductase (Demethylmenaquinol 8) (DMSOR2), EC 1.8.5.3
   2-Demethylmenaquinol 8 + Dimethyl sulfoxide → 2-Demethylmenaquinone 8 + Dimethyl sulfide + H2O  (cytosol)
   Genes: A159_RS19920 and A159_RS19930 and A159_RS19925

32. NADH dehydrogenase (demethylmenaquinone-8 & 0 protons) (NADH9), EC 1.6.5.3
   2-Demethylmenaquinone 8 + H+ + NADH → 2-Demethylmenaquinol 8 + NAD+  (cytosol)
   Genes: WP_000211045.1 or A159_RS20915

33. Dimethyl sulfoxide reductase (2-demethylmenaquinone), periplasmatic (DMSORdmqpp)
   2-Demethylmenaquinol 8 [cytosol] + Dimethyl sulfoxide [periplasm] → 2-Demethylmenaquinone 8 [cytosol] + Dimethyl sulfide [periplasm] + H2O [periplasm]

34. Trimethylamine N-oxide reductase (demethylmenaquinol 8) (TMAOR2), EC 1.6.6.9
   2-Demethylmenaquinol 8 + H+ + Trimethylamine N-oxide → 2-Demethylmenaquinone 8 + H2O + trimethylamine  (cytosol)
   Genes: A159_RS19920 and A159_RS19925 and A159_RS19930

35. NADH dehydrogenase (ubiquinone-8 ) (NADH5), EC 1.6.5.3
   H+ + NADH + Ubiquinone-8 → NAD+ + Ubiquinol-8  (cytosol)
   Genes: WP_000211045.1 or A159_RS20915

36. NADH dehydrogenase (ubiquinone-8 & 3.5 protons), periplasmatic (NADH6pp)
   4.5 H+ [cytosol] + NADH [cytosol] + Ubiquinone-8 [cytosol] → 3.5 H+ [periplasm] + NAD+ [cytosol] + Ubiquinol-8 [cytosol]

37. Nitrate reductase (Ubiquinol-8), periplasmatic (NO3R1pp)
   2 H+ [cytosol] + Nitrate [cytosol] + Ubiquinol-8 [cytosol] → H2O [cytosol] + 2 H+ [periplasm] + Nitrite [cytosol] + Ubiquinone-8 [cytosol]

38. Respiratory nitrate reductase, periplasmic (Ubiquinol), periplasmatic (NO3rPuqpp)
   Nitrate [periplasm] + Ubiquinol-8 [cytosol] → H2O [periplasm] + Nitrite [periplasm] + Ubiquinone-8 [cytosol]

39. sn-glycerol 3-phosphate:quinone oxidoreductase (SNG3PQOR)
   Glycerol 3-phosphate + Chinone ⇌ Dihydroxyacetone phosphate + Hydroquinone  (cytosol)
   Genes: WP_001551774.1